Pentose phosphate pathway in an organism or community that the file does not name
Subsystem of NP_bin_35_pep (JianfengLiu1/Biohydrogen_GEMs_iMeta), a genome-scale metabolic model of an organism or community that the file does not name. It holds 11 reactions and 13 genes.
The model file names no subsystems; reactions are grouped by the subsystem or pathway that their identifiers have in BiGG, VMH, KEGG or MetaCyc, so a group may be only a fragment of its pathway.

1. 2-dehydro-3-deoxy-phosphogluconate aldolase, EC 4.1.2.14, 4.1.2.55
   2-Dehydro-3-deoxy-D-gluconate 6-phosphate -> Glyceraldehyde 3-phosphate + Pyruvate  (cytosol)
   Genes: NP_bin_35_GM001527
   Rhea 17089, 17090; KEGG R05605; MetaNetX MNXR97897

2. Transketolase, EC 2.2.1.1
   Alpha-D-Ribose 5-phosphate + D-Xylulose 5-phosphate <-> Glyceraldehyde 3-phosphate + Sedoheptulose 7-phosphate  (cytosol)
   Genes: NP_bin_35_GM000072 or NP_bin_35_GM002304 or (NP_bin_35_GM000072 and NP_bin_35_GM002304) or (NP_bin_35_GM002304 and NP_bin_35_GM002305)
   MetaNetX MNXR104868

3. Transketolase, EC 2.2.1.1
   D-Erythrose 4-phosphate + D-Xylulose 5-phosphate <-> D-Fructose 6-phosphate + Glyceraldehyde 3-phosphate  (cytosol)
   Genes: NP_bin_35_GM000072 or NP_bin_35_GM002304 or (NP_bin_35_GM000072 and NP_bin_35_GM002304) or (NP_bin_35_GM002304 and NP_bin_35_GM002305)
   Rhea 27626, 27627; KEGG R01830; MetaNetX MNXR104869

4. Transaldolase, EC 2.2.1.2
   Sedoheptulose 7-phosphate + Glyceraldehyde 3-phosphate <-> D-Erythrose 4-phosphate + D-Fructose 6-phosphate  (cytosol)
   Rhea http://identifiers.org/rhea/17053,http://identifiers.org/rhea/17054,http://identifiers.org/rhea/17055,http://identifiers.org/rhea/17056

5. Sedoheptulose 1,7-bisphosphate D-glyceraldehyde-3-phosphate-lyase, EC 4.1.2.13
   Sedoheptulose 1,7-bisphosphate <-> Dihydroxyacetone phosphate + D-Erythrose 4-phosphate  (cytosol)
   Genes: NP_bin_35_GM002233
   Rhea 30167, 30168; KEGG R01829; MetaNetX MNXR99461

6. Phosphofructokinase (s7p), EC 2.7.1.11
   ATP + Sedoheptulose 7-phosphate -> ADP + H+ + Sedoheptulose 1,7-bisphosphate  (cytosol)
   Genes: NP_bin_35_GM001812 or NP_bin_35_GM001965
   Rhea 31443, 31444; KEGG R01843; MetaNetX MNXR102510

7. Glucose 6 phosphate isomerase, EC 5.1.3.15, 5.3.1.9
   D-Glucose 6-phosphate <-> Beta D glucose 6 phosphate  (cytosol)
   Genes: NP_bin_35_GM001714
   MetaNetX MNXR99909

8. Phosphogluconate dehydrogenase, EC 1.1.1.351, 1.1.1.44
   6-Phospho-D-gluconate + Nicotinamide adenine dinucleotide phosphate -> CO2 + Nicotinamide adenine dinucleotide phosphate - reduced + D-Ribulose 5-phosphate  (cytosol)
   Genes: NP_bin_35_GM000170
   Rhea 10116, 10117; KEGG R01528; MetaNetX MNXR100389

9. Ribulose 5-phosphate 3-epimerase, EC 5.1.3.1
   D-Ribulose 5-phosphate <-> D-Xylulose 5-phosphate  (cytosol)
   Genes: NP_bin_35_GM001469
   Rhea 13677, 13678; KEGG R01529; MetaNetX MNXR104083

10. Ribose-5-phosphate isomerase, EC 5.3.1.6
   Alpha-D-Ribose 5-phosphate <-> D-Ribulose 5-phosphate  (cytosol)
   Genes: NP_bin_35_GM000028 or NP_bin_35_GM001042
   MetaNetX MNXR104084

11. PPM2_2
   2-deoxy-alpha-D-ribose 1-phosphate -> 2-Deoxy-D-ribose 5-phosphate + 2 H+  (cytosol)
   Genes: NP_bin_35_GM001057

Genes: NP_bin_35_GM001527, NP_bin_35_GM002233, NP_bin_35_GM001714, NP_bin_35_GM000170, NP_bin_35_GM001812, NP_bin_35_GM001965, NP_bin_35_GM001057, NP_bin_35_GM001469, NP_bin_35_GM000028, NP_bin_35_GM001042, NP_bin_35_GM000072, NP_bin_35_GM002304, NP_bin_35_GM002305